AGORA2 Acinetobacter baumannii AB TG27343: Histidine metabolism
Organism: Acinetobacter baumannii AB TG27343
17 reactions and 19 genes.

1. ATP phosphoribosyltransferase (ATPPRT), EC 2.4.2.17
   ATP + 5-Phospho-alpha-D-ribose 1-diphosphate => Diphosphate + 1-(5-Phosphoribosyl)-ATP  (cytosol)
   Genes: 1221288.3.267_2.peg

2. phosphoribosyl-ATP pyrophosphatase (PRATPP), EC 3.6.1.31
   H2O + 1-(5-Phosphoribosyl)-ATP => H+ + Diphosphate + 1-(5-Phosphoribosyl)-AMP  (cytosol)
   Genes: 1221288.3.3360_5_4.peg

3. phosphoribosyl-AMP cyclohydrolase (PRAMPC), EC 3.5.4.19
   H2O + 1-(5-Phosphoribosyl)-AMP => 1-(5-Phosphoribosyl)-5-[(5-phosphoribosylamino)methylideneamino]imidazole-4-carboxamide  (cytosol)
   Genes: 1221288.3.3360_5_4.peg

4. 1-(5-phosphoribosyl)-5-[(5-phosphoribosylamino)methylideneamino)imidazole-4-carboxamide isomerase (PRMICI), EC 5.3.1.16
   1-(5-Phosphoribosyl)-5-[(5-phosphoribosylamino)methylideneamino]imidazole-4-carboxamide <=> 5-[(5-phospho-1-deoxyribulos-1-ylamino)methylideneamino]-1-(5-phosphoribosyl)imidazole-4-carboxamide  (cytosol)
   Genes: 1221288.3.2342_6.peg

5. Imidazole-glycerol-3-phosphate synthase (IG3PS), EC 2.4.2.-
   L-glutamine + 5-[(5-phospho-1-deoxyribulos-1-ylamino)methylideneamino]-1-(5-phosphoribosyl)imidazole-4-carboxamide => 5-Amino-1-(5-Phospho-D-ribosyl)imidazole-4-carboxamide + D-erythro-1-(Imidazol-4-yl)glycerol 3-phosphate + L-glutamate + H+  (cytosol)
   Genes: 1221288.3.2345_7.peg

6. imidazoleglycerol-phosphate dehydratase (IGPDH), EC 4.2.1.19
   D-erythro-1-(Imidazol-4-yl)glycerol 3-phosphate => H2O + 3-(Imidazol-4-yl)-2-oxopropyl phosphate  (cytosol)
   Genes: 1221288.3.2346_8.peg

7. Histidinol-phosphate aminotransferase (EC 2.6.1.9) (HSTPTr)
   2-Oxoglutarate + L-Histidinol phosphate <=> L-glutamate + 3-(Imidazol-4-yl)-2-oxopropyl phosphate  (cytosol)
   Genes: 1221288.3.1545_9.peg

8. histidinol-phosphatase (HISTP), EC 3.1.3.15
   H2O + L-Histidinol phosphate => L-Histidinol + phosphate  (cytosol)

9. histidinol dehydrogenase (HISTD), EC 1.1.1.23
   H2O + L-Histidinol + 2 NAD+ => 3 H+ + L-histidine + 2 NADH  (cytosol)
   Genes: 1221288.3.1544_15.peg

10. Histidase (HISD), EC 4.3.1.3
   L-histidine => Ammonium + Urocanate  (cytosol)
   Genes: B785_RS0111390

11. Urocanase (URCN), EC 4.2.1.49
   H2O + Urocanate => 4-Imidazolone-5-propanoate  (cytosol)
   Genes: B785_RS0111385

12. Imidazolonepropionase (IZPN), EC 3.5.2.7
   4-Imidazolone-5-propanoate + H2O => N-Formimidoyl-L-glutamate + H+  (cytosol)
   Genes: B785_RS0111400

13. formimidoylglutamase (FGLU), EC 3.5.3.8
   N-Formimidoyl-L-glutamate + H2O + H+ => Formamide + L-glutamate  (cytosol)
   Genes: B785_RS0111405

14. L-histidinol:NAD+ oxidoreductase (HISTDOX)
   L-Histidinol + NAD+ <=> H+ + L-Histidinal + NADH  (cytosol)
   Genes: B785_RS0108065

15. L-histidinal:NAD+ oxidoreductase (HISTLOX)
   H2O + L-Histidinal + NAD+ => 2 H+ + L-histidine + NADH  (cytosol)
   Genes: B785_RS0108065

16. Imidazole Acetaldeyde Dehydrogenase (IMACTD), EC 1.2.1.3
   H2O + imidazole-4-acetaldehyde + NAD+ => 2 H+ + imidazol-4-ylacetate + NADH  (cytosol)
   Genes: B785_RS0114695 or B785_RS0100460 or B785_RS0119320 or B785_RS0106690 or B785_RS0117105

17. iad[c] amidohydrolase (INHINDH), EC 3.5.1.4
   H2O + Indole-3-acetamide => indole-3-acetate + Ammonium  (cytosol)
   Genes: B785_RS0119955 or B785_RS0116020

Genes: 1221288.3.267_2.peg, B785_RS0111405, B785_RS0111390, 1221288.3.1544_15.peg, B785_RS0108065, 1221288.3.1545_9.peg, 1221288.3.2345_7.peg, 1221288.3.2346_8.peg, B785_RS0114695, B785_RS0100460, B785_RS0119320, B785_RS0106690, B785_RS0117105, B785_RS0119955, B785_RS0116020, B785_RS0111400, 1221288.3.3360_5_4.peg, 1221288.3.2342_6.peg, B785_RS0111385